Ubiquinone and other terpenoid-quinone biosynthesis in Bacteroides fragilis CL03T00C08
Subsystem of AGORA2 Bacteroides fragilis CL03T00C08, a genome-scale metabolic model of Bacteroides fragilis CL03T00C08, version 2.01. It holds 26 reactions and 12 genes.

reaction | equation | compartment | EC | gene rule | PMID
Chorismate pyruvate lyase | chorismate => 4-hydroxybenzoate + Pyruvate | cytosol | 4.1.3.40 | - | -
Hydroxybenzoate octaprenyltransferase | 4-hydroxybenzoate + all-trans-Octaprenyl diphosphate => 3-Octaprenyl-4-hydroxybenzoate + Diphosphate | cytosol | 2.5.1.39 | - | -
Octaprenyl-hydroxybenzoate decarboxylase | 3-Octaprenyl-4-hydroxybenzoate + proton => 2-Octaprenylphenol + Carbon dioxide | cytosol | 4.1.1.- | WP_032532370.1 | -
2-Octaprenylphenol hydroxylase (anaerobic) | 2-Octaprenylphenol + 2 ATP + 3 Water + Nicotinamide adenine dinucleotide => 2-Octaprenyl-6-hydroxyphenol + 2 ADP + 3 proton + Nicotinamide adenine dinucleotide - reduced + 2 hydrogenphosphate | cytosol | - | - | -
2-octaprenyl-6-hydroxyphenol methylase | 2-Octaprenyl-6-hydroxyphenol + S-Adenosyl-L-methionine => 2-Octaprenyl-6-methoxyphenol + S-Adenosyl-L-homocysteine + proton | cytosol | 2.1.1.222, 2.1.1.64 | 997878.3.102_11.peg or 997878.3.102_11.peg | -
2-octaprenyl-6-methoxyphenol hydroxylase (anaerobic) | 2-Octaprenyl-6-methoxyphenol + 2 ATP + 3 Water + Nicotinamide adenine dinucleotide => 2-Octaprenyl-6-methoxy-1,4-benzoquinol + 2 ADP + 3 proton + Nicotinamide adenine dinucleotide - reduced + 2 hydrogenphosphate | cytosol | 1.14.13.- | - | -
2-Octaprenyl-6-methoxy-benzoquinol methylase | 2-Octaprenyl-6-methoxy-1,4-benzoquinol + S-Adenosyl-L-methionine => 2-Octaprenyl-3-methyl-6-methoxy- 1,4-benzoquinol + S-Adenosyl-L-homocysteine + proton | cytosol | 2.1.1.201 | - | -
2-Octaprenyl-3-methyl-6-methoxy-1,4-benzoquinol hydroxylase (anaerobic) | 2-Octaprenyl-3-methyl-6-methoxy- 1,4-benzoquinol + 2 ATP + 3 Water + Nicotinamide adenine dinucleotide => 2-Octaprenyl-3-methyl-5-hydroxy-6-methoxy-1,4-benzoquinol + 2 ADP + 3 proton + Nicotinamide adenine dinucleotide - reduced + 2 hydrogenphosphate | cytosol | 1.14.13.- | - | -
3-Dimethylubiquinonol 3-methyltransferase | 2-Octaprenyl-3-methyl-5-hydroxy-6-methoxy-1,4-benzoquinol + S-Adenosyl-L-methionine => S-Adenosyl-L-homocysteine + proton + Ubiquinol-8 | cytosol | 2.1.1.64 | - | -
S-adenosylmethione,2-demthylmenaquinone methyltransferase (menaquinone 7) | S-Adenosyl-L-homocysteine + Menaquinol 7 + Nicotinamide adenine dinucleotide phosphate => 2-Demethylmenaquinone 7 + S-Adenosyl-L-methionine + Nicotinamide adenine dinucleotide phosphate - reduced | cytosol | - | - | -
1,4-dihydroxy-2-naphthoate polyprenyltransferase | 2-Demethylmenaquinone 7 + Carbon dioxide + Nicotinamide adenine dinucleotide - reduced + Diphosphate => 1,4-Dihydroxy-2-naphthoate + all-trans-Heptaprenyl diphosphate + Nicotinamide adenine dinucleotide | cytosol | 2.5.1.74 | - | -
1,4-dihydroxy-2-naphthoate octaprenyltransferase (EC 2.5.1.74) | 1,4-Dihydroxy-2-naphthoate + Phytyl diphosphate <=> Carbon dioxide + Demethylphylloquinone + proton + Diphosphate | cytosol | 2.5.1.74 | WP_005790598.1 | -
1,4-dihydroxy-2-naphthoate octaprenyltransferase | 1,4-Dihydroxy-2-naphthoate + all-trans-Octaprenyl diphosphate => 2-Demethylmenaquinone 8 + Carbon dioxide + proton + Diphosphate | cytosol | - | 997878.3.3741.peg | -
S-adenosylmethione:2-demthylmenaquinone methyltransferase (menaquinone 8) | 2-Demethylmenaquinone 8 + S-Adenosyl-L-methionine <=> S-Adenosyl-L-homocysteine + proton + Menaquinone 8 | cytosol | - | 997878.3.954.peg | -
3-demethylubiquinone-9 3-o-methyltransferase | S-Adenosyl-L-methionine + 2-Octaprenyl-3-methyl-5-hydroxy-6-methoxy-1,4-benzoquinone <=> S-Adenosyl-L-homocysteine + Ubiquinone-8 | cytosol | 2.1.1.64 | 997878.3.102_11.peg or 997878.3.102_11.peg | -
1,4-dihydroxy-2-naphthoate octaprenyltransferase | 1,4-Dihydroxy-2-naphthoate + proton + all-trans-Octaprenyl diphosphate => 2-Demethylmenaquinol 8 + Carbon dioxide + Diphosphate | cytosol | 2.5.1.74 | WP_005790598.1 | -
S-adenosylmethione:2-demthylmenaquinole methyltransferase (menaquinone 8) | 2-Demethylmenaquinol 8 + S-Adenosyl-L-methionine => S-Adenosyl-L-homocysteine + proton + Menaquinol 8 | cytosol | 2.1.1.163 | - | -
2 succinyl 6 hydroxy 2 4 cyclohexadiene 1 carboxylate synthase | 2-Oxoglutarate + proton + Isochorismate <=> 2-Succinyl-6-hydroxy-2,4-cyclohexadiene-1-carboxylate + Carbon dioxide + Pyruvate | cytosol | 4.2.99.20, 2.2.1.9 | - | -
O-succinylbenzoate-CoA synthase | 2-Succinyl-6-hydroxy-2,4-cyclohexadiene-1-carboxylate => Water + o-Succinylbenzoate | cytosol | 4.2.1.- | 997878.3.1435.peg | -
o-succinylbenzoate-CoA ligase | ATP + Coenzyme A + o-Succinylbenzoate => AMP + Diphosphate + O-Succinylbenzoyl-CoA | cytosol | 6.2.1.26 | 997878.3.1436.peg | -
1,4-dihydroxy-2-naphthoyl-CoA synthase | proton + O-Succinylbenzoyl-CoA => 1,4-Dihydroxy-2-naphthoyl-CoA + Water | cytosol | - | HMPREF1066_RS14530 | -
1,4-dihydroxy-2-naphthoyl-CoA hydrolase | 1,4-Dihydroxy-2-naphthoyl-CoA + Water => Coenzyme A + 1,4-Dihydroxy-2-naphthoate + proton | cytosol | - | - | -
naphthoate synthase | O-Succinylbenzoyl-CoA => Coenzyme A + 1,4-Dihydroxy-2-naphthoate | cytosol | 4.1.3.36 | 997878.3.1434.peg | -
isochorismate synthase | chorismate <=> Isochorismate | cytosol | 5.4.99.6 | 997878.3.1431.peg | -
2-succinyl-5-enolpyruvyl-6-hydroxy-3-cyclohexene-1-carboxylic-acid synthase | 2-Oxoglutarate + proton + Isochorismate => 2-Succinyl-5-enolpyruvyl-6-hydroxy-3-cyclohexene-1-carboxylate + Carbon dioxide | cytosol | 2.2.1.9 | 997878.3.1432.peg | -
2-succinyl-6-hydroxy-2,4-cyclohexadiene-1-carboxylate synthase | 2-Succinyl-5-enolpyruvyl-6-hydroxy-3-cyclohexene-1-carboxylate => 2-Succinyl-6-hydroxy-2,4-cyclohexadiene-1-carboxylate + Pyruvate | cytosol | 4.2.99.20 | 997878.3.1430.peg | -

Genes: 997878.3.954.peg, WP_005790598.1, 997878.3.3741.peg, HMPREF1066_RS14530, 997878.3.102_11.peg, 997878.3.1431.peg, 997878.3.1434.peg, WP_032532370.1, 997878.3.1432.peg, 997878.3.1430.peg, 997878.3.1436.peg, 997878.3.1435.peg